Pentose phosphate pathway in Leptospira biflexa serovar Patoc (strain Patoc 1 / Ames)
Subsystem of Path2Models BMID000000141682, a genome-scale metabolic model of Leptospira biflexa serovar Patoc (strain Patoc 1 / Ames). It holds 14 reactions and 12 genes.
The model assigns no subsystems; reactions are grouped by the KEGG pathway of their KEGG reaction, so a group may be only a fragment of its pathway. Arrows are two-way because the pipeline did not curate directions.

1. D-fructose-1,6-bisphosphate D-glyceraldehyde-3-phosphate-lyase (glycerone-phosphate-forming) (MNXR2184_i), EC 4.1.2.13
   D-fructofuranose 1,6-bisphosphate(4-) <=> D-glyceraldehyde 3-phosphate + glycerone phosphate  (intracellular)
   Genes: LBF_1370

2. D-glyceraldehyde 3-phosphate:NADP+ oxidoreductase (MNXR6972_i), EC 1.2.1.9
   H2O + NADP(+) + D-glyceraldehyde 3-phosphate <=> 2 H(+) + 3-phospho-D-glycerate + NADPH  (intracellular)
   Genes: LBF_0759

3. Sedoheptulose-7-phosphate:D-glyceraldehyde-3-phosphate glycolaldehyde transferase (MNXR56324_i), EC 2.2.1.1
   sedoheptulose 7-phosphate(2-) + D-glyceraldehyde 3-phosphate <=> D-xylulose 5-phosphate(2-) + D-ribose 5-phosphate  (intracellular)
   Genes: LBF_0622 or LBF_2865

4. ATP:D-ribose-5-phosphate diphosphotransferase (MNXR55861_i), EC 2.7.6.1
   H(+) + AMP + 5-phosphoribosyl diphosphate <=> ATP + D-ribose 5-phosphate  (intracellular)
   Genes: LBF_0229

5. D-ribose-5-phosphate aldose-ketose-isomerase (MNXR55894_i), EC 5.3.1.20, 5.3.1.6
   D-ribulose 5-phosphate(2-) <=> D-ribose 5-phosphate  (intracellular)
   Genes: LBF_2300

6. D-Ribulose-5-phosphate 3-epimerase (MNXR4653_i), EC 5.1.3.1
   D-xylulose 5-phosphate(2-) <=> D-ribulose 5-phosphate(2-)  (intracellular)
   Genes: LBF_1609

7. D-Fructose 6-phosphate:D-glyceraldehyde-3-phosphate glycolaldehyde transferase (MNXR35646_i), EC 2.2.1.1
   D-xylulose 5-phosphate(2-) + D-erythrose 4-phosphate(2-) <=> D-glyceraldehyde 3-phosphate + beta-D-fructofuranose 6-phosphate(2-)  (intracellular)
   Genes: LBF_0622 or LBF_2865

8. sedoheptulose-7-phosphate:D-glyceraldehyde-3-phosphate glyceronetransferase (MNXR35645_i), EC 2.2.1.2
   D-erythrose 4-phosphate(2-) + beta-D-fructofuranose 6-phosphate(2-) <=> sedoheptulose 7-phosphate(2-) + D-glyceraldehyde 3-phosphate  (intracellular)
   Genes: LBF_1413

9. ATP:D-fructose-6-phosphate 1-phosphotransferase (MNXR39694_i), EC 2.7.1.11
   H(+) + D-fructofuranose 1,6-bisphosphate(4-) + ADP <=> ATP + beta-D-fructofuranose 6-phosphate(2-)  (intracellular)
   Genes: LBF_4172 or LBF_1510

10. D-Fructose-1,6-bisphosphate 1-phosphohydrolase (MNXR39683_i), EC 3.1.3.11
   H2O + D-fructofuranose 1,6-bisphosphate(4-) <=> beta-D-fructofuranose 6-phosphate(2-) + phosphate  (intracellular)
   Genes: LBF_1510 or LBF_4172

11. alpha-D-Glucose 6-phosphate ketol-isomerase (MNXR35757_i), EC 5.3.1.9
   beta-D-fructofuranose 6-phosphate(2-) <=> alpha-D-glucose 6-phosphate(2-)  (intracellular)
   Genes: LBF_0074

12. alpha-D-Glucose 6-phosphate ketol-isomerase (MNXR6501_i), EC 5.1.3.15, 5.3.1.9
   alpha-D-glucose 6-phosphate(2-) <=> beta-D-glucose 6-phosphate(2-)  (intracellular)
   Genes: LBF_0074

13. ADP:D-fructose-6-phosphate 1-phosphotransferase (MNXR39702_i), EC 2.7.1.146
   H(+) + AMP + D-fructofuranose 1,6-bisphosphate(4-) <=> ADP + beta-D-fructofuranose 6-phosphate(2-)  (intracellular)
   Genes: LBF_1510 or LBF_4172

14. 6-Phospho-D-glucono-1,5-lactone lactonohydrolase (MNXR4190_i), EC 3.1.1.31
   H2O + 6-O-phosphono-D-glucono-1,5-lactone <=> H(+) + 6-phosphonatooxy-D-gluconate  (intracellular)
   Genes: LBF_0390